Pentose phosphate pathway in an organism or community that the file does not name
Subsystem of JX_bin_6_pep (JianfengLiu1/Biohydrogen_GEMs_iMeta), a genome-scale metabolic model of an organism or community that the file does not name. It holds 12 reactions and 8 genes.
The model file names no subsystems; reactions are grouped by the subsystem or pathway that their identifiers have in BiGG, VMH, KEGG or MetaCyc, so a group may be only a fragment of its pathway.

- 2-Dehydro-3-deoxy-D-gluconate 6-phosphate -> Glyceraldehyde 3-phosphate + Pyruvate in the cytosol. 2-dehydro-3-deoxy-phosphogluconate aldolase (EC 4.1.2.14, 4.1.2.55), encoded by JX_bin_6_GM000146.
- Alpha-D-Ribose 5-phosphate + D-Xylulose 5-phosphate <-> Glyceraldehyde 3-phosphate + Sedoheptulose 7-phosphate in the cytosol. Transketolase (EC 2.2.1.1), encoded by JX_bin_6_GM001344.
- D-Erythrose 4-phosphate + D-Xylulose 5-phosphate <-> D-Fructose 6-phosphate + Glyceraldehyde 3-phosphate in the cytosol. Transketolase (EC 2.2.1.1), encoded by JX_bin_6_GM001344.
- ATP + Sedoheptulose 7-phosphate -> ADP + H+ + Sedoheptulose 1,7-bisphosphate in the cytosol. Phosphofructokinase (s7p) (EC 2.7.1.11), encoded by JX_bin_6_GM000817.
- Sedoheptulose 1,7-bisphosphate <-> Dihydroxyacetone phosphate + D-Erythrose 4-phosphate in the cytosol. Sedoheptulose 1,7-bisphosphate D-glyceraldehyde-3-phosphate-lyase (EC 4.1.2.13), encoded by JX_bin_6_GM000746.
- D-Glucose 6-phosphate <-> Beta D glucose 6 phosphate in the cytosol. Glucose 6 phosphate isomerase (EC 5.1.3.15, 5.3.1.9), encoded by JX_bin_6_GM001114.
- Beta D glucose 6 phosphate + NADP+ -> 6-phospho-D-glucono-1,5-lactone + H+ + NADPH in the cytosol. Beta-D-Glucose-6-phosphate NADP+ 1-oxoreductase (EC 1.1.1.363, 1.1.1.49), no gene assigned.
- 6-phospho-D-glucono-1,5-lactone + H2O -> 6-Phospho-D-gluconate + H+ in the cytosol. 6-phosphogluconolactonase (EC 3.1.1.31), encoded by JX_bin_6_GM001377.
- 3 6-Phospho-D-gluconate + 3 NADP+ -> 3 CO2 + 3 NADPH + 3 D-Ribulose 5-phosphate in the cytosol. Phosphogluconate Dehydrogenase, no gene assigned.
- D-Ribulose 5-phosphate <-> D-Xylulose 5-phosphate in the cytosol. Ribulose 5-phosphate 3-epimerase (EC 5.1.3.1), encoded by JX_bin_6_GM001141.
- Alpha-D-Ribose 5-phosphate <-> D-Ribulose 5-phosphate in the cytosol. Ribose-5-phosphate isomerase (EC 5.3.1.6), encoded by JX_bin_6_GM000800.
- 6-Phospho-D-gluconate + NADP+ -> CO2 + NADPH + D-Ribulose 5-phosphate in the cytosol. Phosphogluconate dehydrogenase (EC 1.1.1.351, 1.1.1.44), no gene assigned.

Genes: JX_bin_6_GM000146, JX_bin_6_GM000746, JX_bin_6_GM001114, JX_bin_6_GM000817, JX_bin_6_GM001377, JX_bin_6_GM001141, JX_bin_6_GM000800, JX_bin_6_GM001344